One subsystem of 1965555.0 (lanl/friendlyNets), a genome-scale metabolic model of Lachnoclostridium sp. An131: 5 reactions and 10 genes.
The model file names no subsystems; reactions are grouped by the subsystem or pathway that their identifiers have in BiGG, VMH, KEGG or MetaCyc, so a group may be only a fragment of its pathway.

1. D-arabino-hex-3-ulose-6-phosphate isomerase, EC 5.3.1.27
   D-arabino-6-Phospho-hex-3-ulose ⇌ D-fructose-6-phosphate  (cytosol)
   Genes: WP_087164141.1 or WP_087164259.1 or WP_087164142.1 or WP_087165994.1

2. ATP:D-fructose-6-phosphate 1-phosphotransferase, EC 2.7.1.11
   D-fructose-6-phosphate + ATP → D-fructose-1,6-bisphosphate + ADP + H+  (cytosol)
   Genes: WP_087163468.1 or WP_087165482.1

3. D-fructose-1,6-bisphosphate D-glyceraldehyde-3-phosphate-lyase (glycerone-phosphate-forming), EC 4.1.2.13
   D-fructose-1,6-bisphosphate ⇌ Glycerone-phosphate + Glyceraldehyde3-phosphate  (cytosol)
   Genes: WP_087163471.1 or WP_087165800.1 or WP_087163704.1 or WP_162609701.1

4. methanol:NAD+ oxidoreductase, EC 1.1.1.244
   Methanol + NAD → NADH + Formaldehyde + H+  (cytosol)

5. S-(hydroxymethyl)glutathione synthase, EC 4.4.1.22
   GSH + Formaldehyde ⇌ S-(Hydroxymethyl)glutathione  (cytosol)

Genes: WP_087163468.1, WP_087165482.1, WP_087163471.1, WP_087165800.1, WP_087163704.1, WP_162609701.1, WP_087164141.1, WP_087164259.1, WP_087164142.1, WP_087165994.1

Subsystem: Methane metabolism